One subsystem of Path2Models BMID000000140364, a genome-scale metabolic model of Actinobacillus succinogenes (strain ATCC 55618 / 130Z): 10 reactions and 18 genes.
The model assigns no subsystems; reactions are grouped by the KEGG pathway of their KEGG reaction, so a group may be only a fragment of its pathway. Arrows are two-way because the pipeline did not curate directions.

reaction | equation | compartment | EC | gene rule | PMID
1-(5-phospho-D-ribosyl)-ATP:diphosphate phospho-alpha-D-ribosyl-transferase | ATP + 5-phosphoribosyl diphosphate <=> diphosphate(3-) + 1-(5-phospho-D-ribosyl)-ATP | intracellular | 2.4.2.17 | Asuc_0630 or MetaCyc_GHDX_658_MONOMER | -
Phosphoribosyl-ATP pyrophosphohydrolase | H(+) + diphosphate(3-) + 1-(5-phosphoribosyl)-5'-AMP <=> 1-(5-phospho-D-ribosyl)-ATP + H2O | intracellular | 3.6.1.31 | Asuc_1770 or MetaCyc_GHDX_1844_MONOMER | -
5-Amino-2-oxopentanoate:2-oxoglutarate aminotransferase | 3-(imidazol-4-yl)-2-oxopropyl phosphate(2-) + L-glutamate <=> L-histidinol phosphate(1-) + 2-oxoglutarate | intracellular | 2.6.1.9 | Asuc_0633 or Asuc_0923 or MetaCyc_GHDX_661_MONOMER or MetaCyc_GHDX_964_MONOMER | -
L-Histidinol-phosphate phosphohydrolase | L-histidinol(1+) + phosphate <=> L-histidinol phosphate(1-) + H2O | intracellular | 3.1.3.15 | Asuc_0634 or MetaCyc_GHDX_662_MONOMER | -
D-erythro-1-(Imidazol-4-yl)glycerol 3-phosphate hydro-lyase | 3-(imidazol-4-yl)-2-oxopropyl phosphate(2-) + H2O <=> D-erythro-1-(imidazol-4-yl)glycerol 3-phosphate(2-) | intracellular | 4.2.1.19 | Asuc_0634 or MetaCyc_GHDX_662_MONOMER | -
R04558 | H(+) + D-erythro-1-(imidazol-4-yl)glycerol 3-phosphate(2-) + 5-amino-1-(5-phospho-D-ribosyl)imidazole-4-carboxamide(2-) + L-glutamate <=> 5-[(5-phospho-1-deoxy-D-ribulos-1-ylimino)methylamino]-1-(5-phospho-D-ribosyl)imidazole-4-carboxamide + L-glutamine zwitterion | intracellular | 2.4.2.-, 4.1.3.- | Asuc_1769 or Asuc_1766 or MetaCyc_GHDX_1840_MONOMER or MetaCyc_GHDX_1843_MONOMER | -
N-(5'-Phospho-D-ribosylformimino)-5-amino-1- (5''-phospho-D-ribosyl)-4-imidazolecarboxamide ketol-isomerase | 1-(5-phospho-D-ribosyl)-5-[(5-phospho-D-ribosylamino)methylideneamino]imidazole-4-carboxamide(4-) <=> 5-[(5-phospho-1-deoxy-D-ribulos-1-ylimino)methylamino]-1-(5-phospho-D-ribosyl)imidazole-4-carboxamide | intracellular | 5.3.1.16 | Asuc_1768 or MetaCyc_GHDX_1842_MONOMER | -
1-(5-phospho-D-ribosyl)-AMP 1,6-hydrolase | 1-(5-phospho-D-ribosyl)-5-[(5-phospho-D-ribosylamino)methylideneamino]imidazole-4-carboxamide(4-) <=> 1-(5-phosphoribosyl)-5'-AMP + H2O | intracellular | 3.5.4.19 | Asuc_1770 or MetaCyc_GHDX_1844_MONOMER | -
L-histidinal:NAD+ oxidoreductase | H2O + L-histidinal + NAD(+) <=> 2 H(+) + NADH(2-) + L-histidine zwitterion | intracellular | 1.1.1.23 | Asuc_0631 or MetaCyc_GHDX_659_MONOMER | -
L-Histidinol:NAD+ oxidoreductase | H(+) + NADH(2-) + L-histidinal <=> L-histidinol(1+) + NAD(+) | intracellular | 1.1.1.23 | Asuc_0631 or MetaCyc_GHDX_659_MONOMER | -

Subsystem: Histidine metabolism